bin_013 (David-Lee86/min-com-choc): 2'-deoxy-alpha-D-ribose 1-phosphate degradation
Organism: an organism or community that the file does not name
3 reactions and 7 genes.

reaction | equation | compartment | EC | gene rule | PMID
D-PPENTOMUT-RXN: D-deoxyribose 1,5-phosphomutase | 2-deoxy-α-D-ribose 1-phosphate => 2-deoxy-D-ribose 5-phosphate | cytosol | - | (bin_013_contig43_8289_8696_-) or (bin_013_contig43_8878_9510_-) | -
DEOXYRIBOSE-P-ALD-RXN: 2-deoxy-D-ribose-5-phosphate acetaldehyde-lyase | 2-deoxy-D-ribose 5-phosphate => D-glyceraldehyde 3-phosphate + acetaldehyde | cytosol | - | bin_013_contig43_10927_11706_- | -
ACETALD-DEHYDROG-RXN: acetaldehyde:NAD+ oxidoreductase (CoA-acetylating) | acetaldehyde + CoA + NAD+ <=> acetyl-CoA + NADH + H+ | cytosol | - | (bin_013_contig36_219571_220365_+) or (bin_013_contig36_220757_221791_+) or (bin_013_contig36_219116_219658_+) or (bin_013_contig36_220464_220784_+) | -

Genes: bin_013_contig43_8289_8696_-, bin_013_contig43_8878_9510_-, bin_013_contig43_10927_11706_-, bin_013_contig36_219571_220365_+, bin_013_contig36_220757_221791_+, bin_013_contig36_219116_219658_+, bin_013_contig36_220464_220784_+